Pyruvate metabolism in Parachlamydia acanthamoebae UV-7
Subsystem of KBase model GCF_000253035.1, a genome-scale metabolic model of Parachlamydia acanthamoebae UV-7. It holds 5 reactions and 6 genes.
The model file names no subsystems; reactions are grouped by the subsystem or pathway that their identifiers have in BiGG, VMH, KEGG or MetaCyc, so a group may be only a fragment of its pathway.

- ATP + Phosphate + Pyruvate <=> PPi + AMP + Phosphoenolpyruvate + 2 H+ in the cytosol. ATP:pyruvate,phosphate phosphotransferase (EC 2.7.9.1), encoded by PUV_RS03045.
- H2O + Acetylphosphate => Phosphate + Acetate + H+ in the cytosol. Acetyl phosphate phosphohydrolase (EC 3.6.1.7), encoded by PUV_RS03860.
- H2O + (R)-S-Lactoylglutathione => GSH + H+ + D-Lactate in the cytosol. (R)-S-Lactoylglutathione hydrolase (EC 3.1.2.6), encoded by PUV_RS12855 and PUV_RS01295.
- (R)-S-Lactoylglutathione <=> GSH + 2-Oxopropanal in the cytosol. (R)-S-Lactoylglutathione methylglyoxal-lyase (isomerizing) (EC 4.4.1.5), encoded by PUV_RS06570.
- H2O + Acetyl-CoA + Glyoxalate => CoA + H+ + L-Malate in the cytosol. acetyl-CoA:glyoxylate C-acetyltransferase (thioester-hydrolysing, carboxymethyl-forming) (EC 2.3.3.9, 4.1.3.2), encoded by PUV_RS05490.

Genes: PUV_RS03045, PUV_RS03860, PUV_RS12855, PUV_RS01295, PUV_RS05490, PUV_RS06570